One subsystem of Path2Models BMID000000140290, a genome-scale metabolic model of Zobellia galactanivorans (strain DSM 12802 / CIP 106680 / NCIMB 13871 / Dsij): 11 reactions and 7 genes.
The model assigns no subsystems; reactions are grouped by the KEGG pathway of their KEGG reaction, so a group may be only a fragment of its pathway. Arrows are two-way because the pipeline did not curate directions.

1. Nicotinate-nucleotide:pyrophosphate phosphoribosyltransferase (carboxylating), EC 2.4.2.19
   2 H(+) + 5-phosphoribosyl diphosphate + quinolinate(2-) <=> diphosphate(3-) + CO(2) + nicotinate beta-D-ribonucleotide  (intracellular)
   Genes: zobellia_32
   KEGG R03348

2. Nicotinate D-ribonucleotide phosphohydrolase, EC 3.1.3.5
   nicotinate beta-D-ribonucleotide + H2O <=> beta-D-ribosylnicotinate + phosphate  (intracellular)
   Genes: zobellia_1184 or zobellia_4772
   KEGG R03346

3. Nicotinate D-ribonucleoside:orthophosphate ribosyltransferase, EC 2.4.2.1
   H(+) + nicotinate + alpha-D-ribose 1-phosphate(2-) <=> beta-D-ribosylnicotinate + phosphate  (intracellular)
   Genes: zobellia_1204
   KEGG R02295

4. ATP:nicotinamide-nucleotide adenylyltransferase, EC 2.7.7.1, 2.7.7.18
   H(+) + nicotinate beta-D-ribonucleotide + ATP <=> diphosphate(3-) + deamido-NAD(2-)  (intracellular)
   Genes: zobellia_1927
   KEGG R03005

5. deamido-NAD+:ammonia ligase (AMP-forming), EC 6.3.1.5, 6.3.5.1
   H(+) + diphosphate(3-) + AMP + NAD(+) <=> NH4(+) + ATP + deamido-NAD(2-)  (intracellular)
   Genes: zobellia_810
   KEGG R00189

6. Deamido-NAD+:L-glutamine amido-ligase (AMP-forming), EC 6.3.1.5, 6.3.5.1
   H2O + ATP + deamido-NAD(2-) + L-glutamine zwitterion <=> H(+) + diphosphate(3-) + AMP + NAD(+) + L-glutamate  (intracellular)
   Genes: zobellia_810
   KEGG R00257

7. ATP:nicotinamide-nucleotide adenylyltransferase, EC 2.7.7.1, 2.7.7.18
   H(+) + ATP + beta-nicotinamide D-ribonucleotide <=> diphosphate(3-) + NAD(+)  (intracellular)
   Genes: zobellia_1927
   KEGG R00137

8. ATP:NAD+ 2'-phosphotransferase, EC 2.7.1.23
   H(+) + NADP(+) + ADP <=> ATP + NAD(+)  (intracellular)
   Genes: zobellia_2455
   KEGG R00104

9. NADPH:NAD+ oxidoreductase, EC 1.6.1.1, 1.6.1.2
   NADPH + NAD(+) <=> NADH(2-) + NADP(+)  (intracellular)
   Genes: zobellia_2455
   KEGG R00112

10. Nicotinamide ribonucleotide phosphohydrolase, EC 3.1.3.5
   H2O + beta-nicotinamide D-ribonucleotide <=> beta-nicotinamide D-riboside + phosphate  (intracellular)
   Genes: zobellia_1184 or zobellia_4772
   KEGG R02323

11. N-Ribosylnicotinamide:orthophosphate ribosyltransferase, EC 2.4.2.1
   H(+) + nicotinamide + alpha-D-ribose 1-phosphate(2-) <=> beta-nicotinamide D-riboside + phosphate  (intracellular)
   Genes: zobellia_1204
   KEGG R02294

Genes: zobellia_32, zobellia_1184, zobellia_4772, zobellia_1204, zobellia_1927, zobellia_810, zobellia_2455

Subsystem: Nicotinate and nicotinamide metabolism